# Ribosome - Brevundimonas sp. NIBR11
KEGG pathway bren03010
Organism: Brevundimonas sp. NIBR11 (Prokaryotes > Bacteria > Alphaproteobacteria > Brevundimonas)
Derived from the reference map by orthology, which does not show that the pathway is active here.
Only part of this genome's gene assignments is listed here.
Class: Genetic Information Processing > Translation

## Genes
rplA (KKHFBJBL_01934): large subunit ribosomal protein L1 [K02863]
rplJ (KKHFBJBL_01933): large subunit ribosomal protein L10 [K02864]
rplK (KKHFBJBL_01935): large subunit ribosomal protein L11 [K02867]
rplM (KKHFBJBL_01308): 50S ribosomal protein L13 [K02871]
rplN (KKHFBJBL_01060): large subunit ribosomal protein L14 [K02874]
rplP (KKHFBJBL_01057): large subunit ribosomal protein L16 [K02878]
rplQ (KKHFBJBL_01077): large subunit ribosomal protein L17 [K02879]
rplR (KKHFBJBL_01066): large subunit ribosomal protein L18 [K02881]
rplT (KKHFBJBL_02658): large subunit ribosomal protein L20 [K02887]
rplV (KKHFBJBL_01055): large subunit ribosomal protein L22 [K02890]
rplW (KKHFBJBL_01052): large subunit ribosomal protein L23 [K02892]
rplX (KKHFBJBL_01061): large subunit ribosomal protein L24 [K02895]
rplY (KKHFBJBL_00604): large subunit ribosomal protein L25 [K02897]
rpmA (KKHFBJBL_02302): large subunit ribosomal protein L27 [K02899]
rpmB (KKHFBJBL_00343): large subunit ribosomal protein L28 [K02902]
rpmC (KKHFBJBL_01058): large subunit ribosomal protein L29 [K02904]
rplC (KKHFBJBL_01050): large subunit ribosomal protein L3 [K02906]
rpmD (KKHFBJBL_01068): large subunit ribosomal protein L30 [K02907]
rpmE (KKHFBJBL_01112): large subunit ribosomal protein L31 [K02909]
rpmF (KKHFBJBL_01376): large subunit ribosomal protein L32 [K02911]
rpmG (KKHFBJBL_01953): large subunit ribosomal protein L33 [K02913]
rpmH (KKHFBJBL_00074): large subunit ribosomal protein L34 [K02914]
rpmI (KKHFBJBL_02659): large subunit ribosomal protein L35 [K02916]
rpmJ (KKHFBJBL_02203): large subunit ribosomal protein L36 [K02919]
rplE (KKHFBJBL_01062): large subunit ribosomal protein L5 [K02931]
rplL (KKHFBJBL_01932): large subunit ribosomal protein L7/L12 [K02935]
rplI (KKHFBJBL_01833): large subunit ribosomal protein L9 [K02939]
rpsA (KKHFBJBL_00131): small subunit ribosomal protein S1 [K02945]
rpsK (KKHFBJBL_01075): small subunit ribosomal protein S11 [K02948]
rpsL (KKHFBJBL_01949): small subunit ribosomal protein S12 [K02950]
rpsM (KKHFBJBL_01074): small subunit ribosomal protein S13 [K02952]
rpsN (KKHFBJBL_01063): small subunit ribosomal protein S14 [K02954]
rpsO (KKHFBJBL_02870): small subunit ribosomal protein S15 [K02956]
rpsQ (KKHFBJBL_01059): small subunit ribosomal protein S17 [K02961]
rpsS (KKHFBJBL_01054): small subunit ribosomal protein S19 [K02965]
rpsB (KKHFBJBL_01433): small subunit ribosomal protein S2 [K02967]
KKHFBJBL_01097: hypothetical protein [K02970]
rpsC (KKHFBJBL_01056): small subunit ribosomal protein S3 [K02982]
rpsD (KKHFBJBL_02273): small subunit ribosomal protein S4 [K02986]
rpsE (KKHFBJBL_01067): small subunit ribosomal protein S5 [K02988]
rpsF (KKHFBJBL_01831): small subunit ribosomal protein S6 [K02990]
rpsG (KKHFBJBL_01948): small subunit ribosomal protein S7 [K02992]
rpsH (KKHFBJBL_01064): small subunit ribosomal protein S8 [K02994]
rpsI (KKHFBJBL_01309): small subunit ribosomal protein S9 [K02996]
